One subsystem of blankName (saracardoso/Metabolic_Models), a genome-scale metabolic model of Homo sapiens: 63 reactions and 50 genes.

1. MAR00457, EC 2.7.1.31
   ATP + glycerate => 3-phospho-D-glycerate + ADP + H+  (cytosol)
   Genes: GLYCTK
   Evidence: PMID 16753811, 216417, 2537226, 6252205
   Rhea 23517, 23516; KEGG R01514; MetaNetX MNXR100328

2. MAR03839, EC 1.1.1.95
   3-phospho-D-glycerate + NAD+ <=> 3-phosphonooxypyruvate + H+ + NADH  (cytosol)
   Genes: PHGDH or UBAC2
   Evidence: PMID 14645240
   KEGG R01513; MetaNetX MNXR102527

3. MAR03841, EC 2.6.1.52
   3-phosphonooxypyruvate + glutamate <=> 3-phosphoserine + AKG  (cytosol)
   Genes: PSAT1
   Evidence: PMID 12633500, 6089514
   KEGG R04173; MetaNetX MNXR103225

4. MAR03843, EC 3.1.3.3
   3-phosphoserine + H2O => Pi + serine  (cytosol)
   Genes: VPS29 or PSPH
   Evidence: PMID 4307821
   KEGG R00582; MetaNetX MNXR103260

5. MAR03845, EC 2.1.2.1
   serine + THF <=> 5,10-methylene-THF + glycine + H2O  (cytosol)
   Genes: SHMT1
   Evidence: PMID 10762066, 6821365, 8505317
   Rhea 15484, 15481; KEGG R00945; MetaNetX MNXR100142

6. MAR03901, EC 2.1.1.20
   glycine + SAM => H+ + SAH + sarcosine  (cytosol)
   Genes: GNMT
   Evidence: PMID 9597750
   Rhea 19938, 19937; KEGG R00367; MetaNetX MNXR100391 Closed in the default model.

7. MAR04700, EC 1.5.8.4
   formaldehyde + H+ + NADPH + sarcosine <=> dimethylglycine + H2O + NADP+  (cytosol)
   Genes: PDPR or DMGDH
   KEGG R01565; MetaNetX MNXR107055

8. MAR04582, EC 2.1.4.1
   arginine + glycine => guanidinoacetate + ornithine  (cytosol)
   Genes: GATM
   Evidence: PMID 15465786, 9148748
   KEGG R00565; MetaNetX MNXR106585 Closed in the default model.

9. Formation of Hexanoyl-Glycine, EC 2.3.1.13
   glycine + hexanoyl-CoA => CoA + H+ + Hexanoyl-Glycine  (cytosol)
   Genes: GLYAT
   Evidence: PMID 500826, 8283379, 22133302, 8725270 Closed in the default model.

10. Formation of Suberyl-Glycine, EC 2.3.1.13
   glycine + Suberyl Coenzyme A => CoA + H+ + Suberyl-Glycine  (cytosol)
   Genes: GLYAT
   Evidence: PMID 2775902, 947635 Closed in the default model.

11. MAR03883, EC 4.3.1.17, 4.3.1.19
   serine => H+ + NH3 + pyruvate  (cytosol)
   Genes: SDS or SDSL or SRR
   Evidence: PMID 4433562
   KEGG R00220; MetaNetX MNXR104339 Closed in the default model.

12. MAR04198, EC 2.6.1.51
   pyruvate + serine => alanine + hydroxypyruvate  (cytosol)
   Genes: AGXT
   Evidence: PMID 10347152, 6469715
   KEGG R00585; MetaNetX MNXR104504

13. MAR04199, EC 3.5.1.14
   H2O + N-acetyl-L-alanine <=> acetate + alanine  (cytosol)
   Genes: ABHD14A-ACY1 or ACY1
   Evidence: PMID 9518469
   MetaNetX MNXR103710

14. MAR04200, EC 4.3.1.17, 4.3.1.19
   serine => dehydroalanine + H2O  (cytosol)
   Genes: SDS or SDSL or SRR
   Evidence: PMID 4433562
   KEGG R00590; MetaNetX MNXR104344

15. MAR03974, EC 4.3.1.17, 4.3.1.19
   dehydroalanine + H2O => H+ + NH3 + pyruvate  (cytosol)
   Genes: SDS or SDSL or SRR
   Evidence: PMID 15618015, 4156834
   KEGG R08698; MetaNetX MNXR94778 Closed in the default model.

16. MAR00460, EC 2.7.1.31
   ATP + glycerate => 3-phospho-D-glycerate + ADP + H+  (mitochondria)
   Genes: GLYCTK
   Evidence: PMID 16753811, 216417, 2537226, 6252205
   Rhea 23517, 23516; KEGG R01514; MetaNetX MNXR100328

17. MAR03750, EC 2.3.1.13
   CoA + H+ + isobutyrylglycine => glycine + isobutyryl-CoA  (mitochondria)
   Genes: GLYAT or GLYATL2 or GLYATL1
   Evidence: PMID 3707752
   MetaNetX MNXR103672 Closed in the default model.

18. MAR03771, EC 2.3.1.13
   CoA + H+ + isovalerylglycine <=> glycine + isovaleryl-CoA  (mitochondria)
   Genes: GLYAT or GLYATL2 or GLYATL1
   Evidence: PMID 3707752
   MetaNetX MNXR103670

19. MAR03782, EC 2.3.1.13
   2-methylbutyryl-CoA + glycine => 2-methylbutyrylglycine + CoA + H+  (mitochondria)
   Genes: GLYAT or GLYATL2 or GLYATL1
   Evidence: PMID 3707752
   MetaNetX MNXR103671 Closed in the default model.

20. MAR03847, EC 2.3.1.29
   CoA + L-2-amino-3-oxobutanoic acid <=> acetyl-CoA + glycine  (mitochondria)
   Genes: GCAT
   Rhea 20739, 20736; KEGG R00371; MetaNetX MNXR100313

21. Acetylation of Glycine
   acetyl-CoA + glycine => CoA + H+ + Acetyl-Glycine  (mitochondria)
   Evidence: PMID 24816252

22. Acetylation of Threonine
   acetyl-CoA + threonine => CoA + H+ + Acetyl-Threonine  (mitochondria)
   Evidence: PMID 24816252 Closed in the default model.

23. Acetylation of Homoserine
   acetyl-CoA + homoserine => CoA + H+ + Acetylhomoserine  (mitochondria)
   Evidence: PMID 24816252 Closed in the default model.

24. MAR03939, EC 2.3.1.37
   2-amino-3-oxoadipate + CoA <=> glycine + succinyl-CoA  (mitochondria)
   Genes: ALAS1 or ALAS2 or CPNE7
   Evidence: PMID 7592562
   KEGG R00831

25. MAR04742, EC 2.3.1.37
   glycine + H+ + succinyl-CoA => 5-aminolevulinate + CO2 + CoA  (mitochondria)
   Genes: ALAS1 or ALAS2 or CPNE7
   Evidence: PMID 7592562
   Rhea 12922, 12921; KEGG R00830; MetaNetX MNXR95695

26. MAR04792, EC 2.1.2.1
   5,10-methylene-THF + glycine + H2O <=> serine + THF  (mitochondria)
   Genes: SHMT2
   Evidence: PMID 10762066, 6821365, 8505317
   Rhea 15484, 15481; KEGG R00945; MetaNetX MNXR100142

27. MAR08434, EC 1.8.1.4, 2.1.2.10
   S-aminomethyldihydrolipoamide + THF => 5,10-methylene-THF + dihydrolipoamide + H+ + NH3  (mitochondria)
   Genes: DLD and GCSH and AMT and GLDC
   MetaNetX MNXR100067

28. MAR06409, EC 1.8.1.4, 2.1.2.10
   H+ + lipoamide + NADH <=> dihydrolipoamide + NAD+  (mitochondria)
   Genes: DLD and GCSH and AMT and GLDC
   Evidence: PMID 2643922
   KEGG R01698; MetaNetX MNXR100066

29. MAR08436, EC 1.8.1.4, 2.1.2.10
   S-aminomethyldihydrolipoylprotein + THF => 5,10-methylene-THF + dihydrolipoylprotein + H+ + NH3  (mitochondria)
   Genes: DLD and GCSH and AMT and GLDC
   KEGG R04125; MetaNetX MNXR100068, MNXR100070

30. MAR08437, EC 1.8.1.4, 2.1.2.10
   H+ + lipoylprotein + NADH <=> dihydrolipoylprotein + NAD+  (mitochondria)
   Genes: DLD and GCSH and AMT and GLDC
   KEGG R03815; MetaNetX MNXR100069, MNXR100071

31. MAR08433, EC 1.8.1.4, 2.1.2.10
   glycine + H+ + lipoamide => CO2 + S-aminomethyldihydrolipoamide  (mitochondria)
   Genes: DLD and GCSH and AMT and GLDC
   MetaNetX MNXR100066

32. MAR08435, EC 1.4.4.2
   glycine + H+ + lipoylprotein => CO2 + S-aminomethyldihydrolipoylprotein  (mitochondria)
   Genes: DLD and GCSH and AMT and GLDC
   KEGG R03425; MetaNetX MNXR100067, MNXR100069

33. Formation of Propionyl-Glycine, EC 2.3.1.13
   glycine + propanoyl-CoA => CoA + H+ + Propionyl-Glycine  (mitochondria)
   Genes: GLYAT Closed in the default model.

34. Formation of Tiglylglycine, EC 2.3.1.13
   glycine + tiglyl-CoA => CoA + H+ + Tiglyl Glycine  (mitochondria)
   Genes: GLYAT Closed in the default model.

35. MAR03770, EC 1.3.8.5
   3-methylcrotonyl-CoA + FADH2 <=> FAD + isovaleryl-CoA  (mitochondria)
   Genes: ACADSB
   KEGG R04095

36. MAR03752, EC 1.3.8.5
   FADH2 + methacrylyl-CoA <=> FAD + isobutyryl-CoA  (mitochondria)
   Genes: ACADSB

37. MAR03772, EC 2.3.1.13
   3-methylcrotonoylglycine + CoA + H+ => 3-methylcrotonyl-CoA + glycine  (mitochondria)
   Genes: GLYAT or GLYATL2 or GLYATL1
   Evidence: PMID 657530, 11406611
   MetaNetX MNXR103609 Closed in the default model.

38. MAR03784, EC 1.3.8.5
   2-methylbutyryl-CoA + FAD <=> FADH2 + tiglyl-CoA  (mitochondria)
   Genes: ACADSB

39. MAR03849, EC 1.5.3.1, 1.5.99.1
   H2O + O2 + sarcosine => formaldehyde + glycine + H2O2  (peroxisome)
   Genes: SARDH or PIPOX
   Rhea 13314, 13313; KEGG R00610 Closed in the default model.

40. MAR04789, EC 1.4.3.3
   glycine + H2O + O2 => glyoxalate + H+ + H2O2 + NH3  (peroxisome)
   Genes: DAO
   KEGG R00366; MetaNetX MNXR100352 Closed in the default model.

41. MAR04791, EC 2.6.1.44
   alanine + glyoxalate => glycine + pyruvate  (peroxisome)
   Genes: AGXT
   KEGG R00369; MetaNetX MNXR95618 Closed in the default model.

42. MAR04467, EC 2.6.1.51
   pyruvate + serine => alanine + hydroxypyruvate  (peroxisome)
   Genes: AGXT
   KEGG R00585; MetaNetX MNXR104504 Closed in the default model.

43. MAR03852, EC 1.4.3.21
   aminoacetone + H2O + O2 => H+ + H2O2 + methylglyoxal + NH3  (cytosol)
   Genes: AOC3
   KEGG R02529; MetaNetX MNXR95149

44. MAR03856, EC 1.1.1.79, 1.1.1.81
   H+ + methylglyoxal + NADH => D-lactaldehyde + NAD+  (cytosol)
   Genes: GRHPR
   KEGG R02527; MetaNetX MNXR101008

45. MAR03860
   H+ + L-2-amino-3-oxobutanoic acid => aminoacetone + CO2  (mitochondria)
   KEGG R03758; MetaNetX MNXR95851

46. MAR04584, EC 2.7.3.2
   ATP + creatine <=> ADP + creatine-phosphate + H+  (cytosol)
   Genes: CKM or CKMT2 or CKB or CKMT1A or CKMT1B

47. MAR04696, EC 1.1.99.1
   choline + NAD+ => betaine_aldehyde + H+ + NADH  (cytosol)
   Genes: CHDH
   KEGG R08557; MetaNetX MNXR96697

48. MAR04697, EC 1.2.1.8
   betaine_aldehyde + H2O + NAD+ => betaine + 2 H+ + NADH  (cytosol)
   Genes: ALDH7A1
   Evidence: PMID 10505788, 7646513
   KEGG R02565; MetaNetX MNXR96237

49. MAR04699, EC 2.1.1.5
   betaine + homocysteine => dimethylglycine + methionine  (cytosol)
   Genes: BHMT2 or BHMT
   KEGG R02821; MetaNetX MNXR96250

50. MAR04698, EC 1.2.1.8
   betaine_aldehyde + H2O + NADP+ => betaine + 2 H+ + NADPH  (cytosol)
   Genes: ALDH7A1
   Evidence: PMID 10505788, 7646513
   KEGG R02566; MetaNetX MNXR96238 Closed in the default model.

51. MAR04788, EC 2.6.1.44
   alanine + glyoxalate => glycine + pyruvate  (mitochondria)
   Genes: AGXT2 or AGXT
   KEGG R00369; MetaNetX MNXR95618

52. MAR08439, EC 1.5.8.4
   dimethylglycine + FAD + H2O => FADH2 + formaldehyde + sarcosine  (mitochondria)
   Genes: DMGDH
   MetaNetX MNXR97521

53. MAR08441, EC 1.1.99.1
   choline + FAD => betaine_aldehyde + FADH2  (mitochondria)
   Genes: CHDH
   MetaNetX MNXR96702

54. MAR08440, EC 1.2.1.8
   betaine_aldehyde + H2O + NAD+ => betaine + 2 H+ + NADH  (mitochondria)
   Genes: ALDH7A1
   KEGG R02565; MetaNetX MNXR96237

55. MAR09718, EC 2.7.1.39
   ATP + homoserine => ADP + H+ + O-phospho-L-homoserine  (cytosol)
   KEGG R01771; MetaNetX MNXR100737

56. MAR09486, EC 4.2.3.1
   H2O + O-phospho-L-homoserine => Pi + threonine  (cytosol)
   Genes: THNSL1
   KEGG R01466; MetaNetX MNXR104846

57. MAR04284
   threonine => acetaldehyde + glycine  (cytosol)
   KEGG R00751; MetaNetX MNXR104833 Closed in the default model.

58. MAR04348, EC 4.3.1.19
   threonine => 2-oxobutyrate + H+ + NH3  (cytosol)
   Genes: SDS or SDSL
   KEGG R00996; MetaNetX MNXR104714 Closed in the default model.

59. MAR08442, EC 1.2.7.2
   2-oxobutyrate + CoA + NAD+ => CO2 + NADH + propanoyl-CoA  (cytosol)
   MetaNetX MNXR102133 Closed in the default model.

60. MAR05392, EC 6.3.2.17
   6 ATP + 6 glutamate + THF => 6 ADP + 6 H+ + 6 Pi + THF-hexaglutamate  (cytosol)
   Genes: FPGS
   Evidence: PMID 16859665, 2645826, 2695555, 7027025, 7142207
   KEGG R00942; MetaNetX MNXR105464

61. MAR05393, EC 3.4.19.9
   6 H2O + THF-hexaglutamate => 6 glutamate + THF  (cytosol)
   Genes: GGH
   Evidence: PMID 12909365, 16859665
   KEGG R04242; MetaNetX MNXR105465

62. MAR07702, EC 1.1.1.79, 1.1.1.81
   glyoxalate + H+ + NADPH <=> glycolate + NADP+  (cytosol)
   Genes: GRHPR
   KEGG R00465; MetaNetX MNXR100332

63. MAR07703, EC 1.1.3.15
   glycolate + O2 => glyoxalate + H2O2  (cytosol)
   Genes: HAO1 or HAO2
   KEGG R00475; MetaNetX MNXR100338 Closed in the default model.

Subsystem: Glycine, serine and threonine metabolism